Fatty acid activation in an organism or community that the file does not name
Subsystem of NP_bin_8_pep (JianfengLiu1/Biohydrogen_GEMs_iMeta), a genome-scale metabolic model of an organism or community that the file does not name. It holds 5 reactions and 1 gene.
The model file names no subsystems; reactions are grouped by the subsystem or pathway that their identifiers have in BiGG, VMH, KEGG or MetaCyc, so a group may be only a fragment of its pathway.

1. Fatty acid  CoA ligase  hexadecanoate (FACOAL160), EC 6.2.1.3
   ATP + CoA + Hexadecanoate (n-C16:0) -> AMP + Palmitoyl-CoA (n-C16:0CoA) + Diphosphate  (cytosol)
   Genes: NP_bin_8_GM000641

2. Fatty acid  CoA ligase  hexadecenoate (FACOAL161)
   ATP + CoA + Hexadecenoate (n-C16:1) -> AMP + Hexadecenoyl-CoA (n-C16:1CoA) + Diphosphate  (cytosol)
   Genes: NP_bin_8_GM000641

3. Fatty acid  CoA ligase  octadecanoate (FACOAL180), EC 6.2.1.3
   ATP + CoA + Octadecanoate (n-C18:0) -> AMP + Diphosphate + Stearoyl-CoA (n-C18:0CoA)  (cytosol)
   Genes: NP_bin_8_GM000641

4. Fatty acid  CoA ligase  octadecenoate (FACOAL181)
   ATP + CoA + Octadecenoate (n-C18:1) -> AMP + Octadecenoyl-CoA (n-C18:1CoA) + Diphosphate  (cytosol)
   Genes: NP_bin_8_GM000641

5. Fatty-acid--CoA ligase (octanoate) (FACOAL80), EC 6.2.1.3
   ATP + CoA + Octanoate (n-C8:0) -> AMP + Octanoyl-CoA (n-C8:0CoA) + Diphosphate  (cytosol)
   Genes: NP_bin_8_GM000641